One subsystem of GCF_009874155.1 (pascalaldo/bigg_models_data), a genome-scale metabolic model of an organism or community that the file does not name: 43 reactions and 14 genes.
The model file names no subsystems; reactions are grouped by the subsystem or pathway that their identifiers have in BiGG, VMH, KEGG or MetaCyc, so a group may be only a fragment of its pathway.

- AMP + Inorganic triphosphate <-> ADP + Diphosphate in the cytosol. Adenylate kinase (Inorganic triphosphate) (EC 2.7.4.3), encoded by CLOINNGCF_009874155_17405.
- AMP + Inorganic triphosphate <-> ADP + Diphosphate in the cytosol. Adenylate kinase (Inorganic triphosphate), encoded by CLOINNGCF_009874155_17405.
- 5-amino-1-(5-phospho-D-ribosyl)imidazole + ATP + Bicarbonate -> 5-amino-1-(5-phospho-D-ribosyl)imidazole-4-carboxylate + ADP + H+ + Phosphate in the cytosol. NCAIR synthetase and NCAIR mutase, encoded by CLOINNGCF_009874155_14100.
- Cytidine + DTTP <-> CMP + DTDP + H+ in the cytosol. DTTP cytidine 5'-phosphotransferase, encoded by CLOINNGCF_009874155_00570.
- DTTP + NAD+ <-> DTDP + NADP+ + H+ in the cytosol. NAD kinase dTTP, encoded by CLOINNGCF_009874155_13095.
- CMP + H2O + H+ -> Ammonium + UMP in the cytosol. CMP deaminase (EC 3.5.4.12), encoded by CLOINNGCF_009874155_16175.
- ATP + Ammonium + UTP -> ADP + CTP + 2 H+ + Phosphate in the cytosol. CTP synthase  NH3 (EC 6.3.4.2), encoded by CLOINNGCF_009874155_04635.
- ATP + Cytidine -> ADP + CMP + H+ in the cytosol. Cytidine kinase (ATP), encoded by CLOINNGCF_009874155_00570.
- Cytidine + GTP -> CMP + GDP + H+ in the cytosol. Cytidine kinase (GTP), encoded by CLOINNGCF_009874155_00570.
- Cytidine + DGTP <-> CMP + DGDP + H+ in the cytosol. Cytidylate kinase (dCMP,dGTP), encoded by CLOINNGCF_009874155_00570.
- Cytidine + DATP -> CMP + DADP + H+ in the cytosol. DATP cytidine 5'-phosphotransferase, encoded by CLOINNGCF_009874155_00570.
- DATP + Uridine -> DADP + UMP + H+ in the cytosol. DATP uridine 5'-phosphotransferase, encoded by CLOINNGCF_009874155_00570.
- Cytidine + DCTP -> CMP + DCDP + H+ in the cytosol. DCTP cytidine 5'-phosphotransferase, encoded by CLOINNGCF_009874155_00570.
- DGTP + Uridine -> DGDP + UMP + H+ in the cytosol. DGTP uridine 5'-phosphotransferase, encoded by CLOINNGCF_009874155_00570.
- (S)-Dihydroorotate + NAD+ -> H+ + NADH + Orotate in the cytosol. Dihydoorotic acid dehydrogenase NAD, encoded by CLOINNGCF_009874155_22030 and CLOINNGCF_009874155_22035.
- ATP + Deoxyribose -> 2-Deoxy-D-ribose 5-phosphate + ADP + H+ in the cytosol. Deoxyribokinase, encoded by CLOINNGCF_009874155_01020.
- DTTP + Uridine -> DTDP + UMP + H+ in the cytosol. DTTP uridine 5'-phosphotransferase, encoded by CLOINNGCF_009874155_00570.
- Cytidine + DUTP -> CMP + DUDP + H+ in the cytosol. DUTP cytidine 5'-phosphotransferase, encoded by CLOINNGCF_009874155_00570.
- Deoxyuridine + Phosphate <-> 2-Deoxy-D-ribose 1-phosphate + Uracil in the cytosol. Deoxyuridine phosphorylase, encoded by CLOINNGCF_009874155_03085 or CLOINNGCF_009874155_04970.
- Deoxyadenosine + Phosphate <-> 2-Deoxy-D-ribose 1-phosphate + Adenine in the cytosol. Purine-nucleoside phosphorylase (Deoxyadenosine), encoded by CLOINNGCF_009874155_03085.
- Deoxyguanosine + Phosphate <-> 2-Deoxy-D-ribose 1-phosphate + Guanine in the cytosol. Purine-nucleoside phosphorylase (Deoxyguanosine), encoded by CLOINNGCF_009874155_03085.
- Deoxyinosine + Phosphate <-> 2-Deoxy-D-ribose 1-phosphate + Hypoxanthine in the cytosol. Purine-nucleoside phosphorylase (Deoxyinosine), encoded by CLOINNGCF_009874155_03085.
- Inosine + Phosphate <-> Hypoxanthine + Alpha-D-Ribose 1-phosphate in the cytosol. Purine-nucleoside phosphorylase (Inosine), encoded by CLOINNGCF_009874155_03085.
- Adenosine + Phosphate <-> Adenine + Alpha-D-Ribose 1-phosphate in the cytosol. Purine-nucleoside phosphorylase (Adenosine), encoded by CLOINNGCF_009874155_03085.
- Phosphate + Xanthosine <-> Alpha-D-Ribose 1-phosphate + Xanthine in the cytosol. Purine-nucleoside phosphorylase (Xanthosine), encoded by CLOINNGCF_009874155_03085.
- Cytidine + Phosphate <-> Cytosine + Alpha-D-Ribose 1-phosphate in the cytosol. Pyrimidine-nucleoside phosphorylase (cytosine), encoded by CLOINNGCF_009874155_04970.
- DUTP + Uridine -> DUDP + UMP + H+ in the cytosol. DUTP uridine 5'-phosphotransferase, encoded by CLOINNGCF_009874155_00570.
- 5-Methylcytosine + H2O + H+ -> Ammonium + Thymine in the cytosol. 5-Methylcytosine aminohydrolase (EC 3.5.4.1), encoded by CLOINNGCF_009874155_13125.
- DITP(4-) + H2O -> DIMP C10H12N4O7P + Diphosphate + H+ in the cytosol. Nucleoside triphosphate pyrophosphorylase (ditp), encoded by CLOINNGCF_009874155_15885.
- H2O + XTP -> Diphosphate + Xanthosine 5'-phosphate + H+ in the cytosol. Nucleoside triphosphate pyrophosphorylase (xtp), encoded by CLOINNGCF_009874155_15885.
- DGTP + H2O -> DGMP + Diphosphate + H+ in the cytosol. Nucleoside triphosphate pyrophosphorylase (dgtp), encoded by CLOINNGCF_009874155_15885.
- GTP + H2O -> GMP + Diphosphate + H+ in the cytosol. Nucleoside triphosphate pyrophosphorylase (gtp), encoded by CLOINNGCF_009874155_15885.
- H2O + UTP -> Diphosphate + UMP + H+ in the cytosol. Nucleoside triphosphate pyrophosphorylase (utp), encoded by CLOINNGCF_009874155_15885.
- H2O + ITP -> IMP + Diphosphate + H+ in the cytosol. Nucleoside triphosphate pyrophosphorylase (itp), encoded by CLOINNGCF_009874155_15885.
- Guanosine + Phosphate -> Guanine + Alpha-D-Ribose 1-phosphate in the cytosol. Purine-nucleoside phosphorylase (Guanosine), encoded by CLOINNGCF_009874155_03085.
- Phosphate + Uridine -> Alpha-D-Ribose 1-phosphate + Uracil in the cytosol. Pyrimidine-nucleoside phosphorylase (uracil), encoded by CLOINNGCF_009874155_04970.
- Cytidine + UTP -> CMP + UDP + H+ in the cytosol. UTP cytidine 5'-phosphotransferase, encoded by CLOINNGCF_009874155_00570.
- DCTP + Uridine -> DCDP + UMP + H+ in the cytosol. DCTP uridine 5'-phosphotransferase, encoded by CLOINNGCF_009874155_00570.
- Uridine + UTP -> UDP + UMP + H+ in the cytosol. UTP uridine 5'-phosphotransferase, encoded by CLOINNGCF_009874155_00570.
- ATP + Uridine -> ADP + UMP + H+ in the cytosol. Uridine kinase (ATP:Uridine), encoded by CLOINNGCF_009874155_00570.
- GTP + Uridine -> GDP + UMP + H+ in the cytosol. Uridine kinase (GTP:Uridine), encoded by CLOINNGCF_009874155_00570.
- ITP + Uridine -> IDP + UMP + H+ in the cytosol. Uridine kinase (ITP:Uridine), encoded by CLOINNGCF_009874155_00570.
- Cytidine + ITP -> CMP + IDP + H+ in the cytosol. ITP cytidine 5'-phosphotransferase, encoded by CLOINNGCF_009874155_14390.

Subsystem: Nucleotide Metabolism